SRR9220281.asm1 (Gibbons-Lab/2021_microbiome_course_data): Cofactor and Prosthetic Group Metabolism
Organism: an organism or community that the file does not name
18 reactions and 19 genes.
The model file names no subsystems; reactions are grouped by the subsystem or pathway that their identifiers have in BiGG, VMH, KEGG or MetaCyc, so a group may be only a fragment of its pathway.

- 4-(cytidine 5'-diphospho)-2-C-methyl-D-erythritol + ATP => 2-phospho-4-(cytidine 5'-diphospho)-2-C-methyl-D-erythritol + ADP + H+ in the cytosol. 4-(cytidine 5'-diphospho)-2-C-methyl-D-erythritol kinase, encoded by k141_59_34.
- ATP + Dephospho-CoA => ADP + CoA + H+ in the cytosol. Dephospho-CoA kinase, encoded by k141_74_13.
- GTP + 3 H2O => 2 5 Diamino 6 hydroxy 4 5 phosphoribosylamino pyrimidine + Formate + 2 H+ + Diphosphate in the cytosol. GTP cyclohydrolase II, encoded by k141_36_12.
- ATP + GTP => AMP + Guanosine 3'-diphosphate 5'-triphosphate + H+ in the cytosol. ATP:GTP 3'-diphosphotransferase (EC 2.7.6.5), encoded by k141_16_86 or k141_63_55.
- 4-Amino-5-hydroxymethyl-2-methylpyrimidine + ATP => 4-Amino-2-methyl-5-phosphomethylpyrimidine + ADP + H+ in the cytosol. Hydroxymethylpyrimidine kinase (ATP), encoded by k141_72_1.
- Nicotinate D-ribonucleoside + Phosphate <=> Nicotinate + Alpha-D-Ribose 1-phosphate + H+ in the cytosol. Nucleotide phosphatase, encoded by k141_1_64.
- Phosphate + N Ribosylnicotinamide <=> Nicotinamide + Alpha-D-Ribose 1-phosphate + H+ in the cytosol. Purine-nucleoside phosphorylase, encoded by k141_1_64.
- Beta-Alanine + ATP + (R)-Pantoate => AMP + (R)-Pantothenate + Diphosphate + H+ in the cytosol. Pantothenate synthase, encoded by k141_30_13.
- D-4'-Phosphopantothenate + CTP + L-Cysteine => N-((R)-4-Phosphopantothenoyl)-L-cysteine + CMP + Diphosphate + H+ in the cytosol. Phosphopantothenate-cysteine ligase, encoded by k141_55_11.
- ATP + Pyridoxal => ADP + Pyridoxal 5'-phosphate + H+ in the cytosol. Pyridoxal kinase, encoded by k141_72_1.
- 4-(1-D-Ribitylamino)-5-aminouracil + 3,4-dihydroxy-2-butanone 4-phosphate => 6,7-Dimethyl-8-(1-D-ribityl)lumazine + 2 H2O + Phosphate in the cytosol. Riboflavin synthase, encoded by k141_36_13.
- Fe2+ + Staphyloferrin A <=> Iron bound extracellular staphyloferrin A in the extracellular space. Staphyloferrin A Mediated Iron Acquisition, encoded by k141_17_56.
- Fe2+ + Staphyloferrin B <=> Iron bound extracellular staphyloferrin B in the extracellular space. Staphyloferrin B Mediated Iron Acquisition, encoded by k141_17_56.
- Hydrogen peroxide + Reduced thioredoxin => 2 H2O + Oxidized thioredoxin in the cytosol. Hydrogen peroxide reductase (thioredoxin) (EC 1.11.1.15, 1.11.1.16), encoded by k141_12_18 or (k141_12_18 and k141_34_40) or (k141_12_18 and k141_7_46).
- ATP + L-Cysteine + 1-deoxy-D-xylulose 5-phosphate + L-Tyrosine => 4-Hydroxy-benzyl alcohol + 4-Methyl-5-(2-phosphoethyl)-thiazole + L-Alanine + AMP + CO2 + H2O + Diphosphate + H+ in the cytosol. Thiazole phosphate synthesis, encoded by k141_15_134 or k141_35_28.
- ATP + Thiamin => AMP + Thiamine diphosphate + H+ in the cytosol. Thiamine diphosphokinase, encoded by k141_72_37.
- N-Lipoyl gcvh-L protein + NAD+ => N-Lipoyl ADP-ribose gcvh-L protein + Nicotinamide in the cytosol. GcvH-L complex ADP ribosylation, encoded by k141_34_60.
- N-Lipoyl ADP-ribose gcvh-L protein + H2O => ADPribose + N-Lipoyl gcvh-L protein + H+ in the cytosol. GcvH-L complex reverse ADP ribosylation, encoded by k141_75_93.

Genes: k141_59_34, k141_74_13, k141_34_60, k141_75_93, k141_36_12, k141_16_86, k141_63_55, k141_72_1, k141_1_64, k141_30_13, k141_55_11, k141_36_13, k141_17_56, k141_12_18, k141_34_40, k141_7_46, k141_15_134, k141_35_28, k141_72_37